Path2Models BMID000000142088: Pyrimidine metabolism
Organism: Chlamydia trachomatis L2b/LST
45 reactions and 36 genes.
The model assigns no subsystems; reactions are grouped by the KEGG pathway of their KEGG reaction, so a group may be only a fragment of its pathway. Arrows are two-way because the pipeline did not curate directions.

- UDP + ADP ⇌ ATP + UMP(2-) in the intracellular. ATP:UMP phosphotransferase (EC 2.7.4.14, 2.7.4.22, 2.7.4.25, 2.7.4.4), encoded by L2BLST_00715 or L2BLST_00471 or MetaCyc_GJU4_479_MONOMER or MetaCyc_GJU4_717_MONOMER.
- H2O + UMP(2-) ⇌ uridine + phosphate in the intracellular. Uridine 5'-monophosphate phosphohydrolase (EC 3.1.3.1, 3.1.3.2, 3.1.3.25, 3.1.3.31, 3.1.3.5, 3.1.4.16), encoded by L2BLST_00221.
- H(+) + uridine + GTP ⇌ H(+) + GDP(2-) + UMP(2-) in the intracellular. GTP:uridine 5'-phosphotransferase (EC 2.7.1.48), no gene assigned.
- H(+) + cytidine + GTP ⇌ H(+) + GDP(2-) + CMP in the intracellular. GTP:cytidine 5'-phosphotransferase (EC 2.7.1.-, 2.7.1.48), no gene assigned.
- H(+) + diphosphate(3-) + UMP(2-) ⇌ UTP (3-) + H2O in the intracellular. Uridine triphosphate pyrophosphohydrolase (EC 3.1.3.31, 3.1.4.1, 3.6.1.19, 3.6.1.23, 3.6.1.8, 3.6.1.9), encoded by L2BLST_00635.
- diphosphate(3-) + A 3'-phosphopolynucleotide ⇌ UTP (3-) + A 3'-phosphopolynucleotide in the intracellular. UTP:RNA uridylyltransferase (EC 2.7.7.48, 2.7.7.52, 2.7.7.6), encoded by L2BLST_00319 or L2BLST_00320 or L2BLST_00533.
- UDP + A 3'-phosphopolynucleotide ⇌ A 3'-phosphopolynucleotide + phosphate in the intracellular. polyribonucleotide:phosphate uridylyltransferase (EC 2.7.7.8), encoded by L2BLST_00896.
- A 3'-phosphopolynucleotide + CTP(3-) ⇌ diphosphate(3-) + A 3'-phosphopolynucleotide in the intracellular. CTP:RNA cytidylyltransferase (DNA-directed) (EC 2.7.7.48, 2.7.7.6), encoded by L2BLST_00319 or L2BLST_00320 or L2BLST_00533.
- CDP + A 3'-phosphopolynucleotide ⇌ A 3'-phosphopolynucleotide + phosphate in the intracellular. polyribonucleotide:phosphate cytidylyltransferase (EC 2.7.7.8), encoded by L2BLST_00896.
- diphosphate(3-) + DNA ⇌ dCTP(3-) + DNA in the intracellular. Deoxycytidine triphosphate:DNA deoxynucleotidyltransferase (DNA-directed) (EC 2.7.7.7), encoded by L2BLST_00049 or L2BLST_00078 or L2BLST_00188 or L2BLST_00266 or L2BLST_00344 or L2BLST_00517 or L2BLST_00562 or L2BLST_00572.
- H(+) + ATP + dCDP ⇌ dCTP(3-) + ADP in the intracellular. ATP:dCDP phosphotransferase (EC 2.7.4.6), encoded by L2BLST_00525 or MetaCyc_GJU4_531_MONOMER.
- H(+) + H2O + dCTP(3-) ⇌ NH4(+) + dUTP(3-) in the intracellular. dCTP aminohydrolase (EC 3.5.4.13, 3.5.4.14), encoded by L2BLST_00041 or MetaCyc_GJU4_41_MONOMER.
- H2O + dUTP(3-) ⇌ H(+) + diphosphate(3-) + dUMP in the intracellular. dUTP nucleotidohydrolase (EC 3.6.1.19, 3.6.1.23), encoded by L2BLST_00297 or L2BLST_00635 or MetaCyc_GJU4_306_MONOMER.
- dUDP + ADP ⇌ dUMP + ATP in the intracellular. ATP:dUMP phosphotransferase (EC 2.7.4.14, 2.7.4.22, 2.7.4.25, 2.7.4.4, 2.7.4.9, 2.7.4.-), encoded by L2BLST_00189.
- (6R)-5,10-methylenetetrahydrofolate + dUMP ⇌ dTMP + dihydrofolate(2-) in the intracellular. 5,10-Methylenetetrahydrofolate:dUMP C-methyltransferase (EC 2.1.1.45), encoded by MetaCyc_GJU4_645_MONOMER.
- dTDP + ADP ⇌ dTMP + ATP in the intracellular. ATP:dTMP phosphotransferase (EC 2.7.4.12, 2.7.4.9), encoded by L2BLST_00189 or MetaCyc_GJU4_197_MONOMER.
- H2O + dTMP ⇌ thymidine + phosphate in the intracellular. Thymidylate 5'-phosphohydrolase (EC 3.1.3.35, 3.1.3.5), encoded by L2BLST_00221.
- H(+) + dTMP + ADP ⇌ ATP + thymidine in the intracellular. ATP:thymidine 5'-phosphotransferase (EC 2.7.1.21), no gene assigned.
- thymidine + phosphate ⇌ thymine + 2-deoxy-alpha-D-ribose 1-phosphate(2-) in the intracellular. thymidine:phosphate deoxy-alpha-D-ribosyltransferase (EC 2.4.2.2, 2.4.2.4), no gene assigned.
- diphosphate(3-) + DNA ⇌ dTTP(3-) + DNA in the intracellular. deoxythymidine triphosphate:DNA deoxynucleotidyltransferase (DNA-directed) (EC 2.7.7.7), encoded by L2BLST_00049 or L2BLST_00078 or L2BLST_00188 or L2BLST_00266 or L2BLST_00344 or L2BLST_00517 or L2BLST_00562 or L2BLST_00572.
- H(+) + dTDP + ATP ⇌ dTTP(3-) + ADP in the intracellular. ATP:dTDP phosphotransferase (EC 2.7.4.6), encoded by L2BLST_00525 or MetaCyc_GJU4_531_MONOMER.
- uracil + 5-phosphoribosyl diphosphate ⇌ diphosphate(3-) + UMP(2-) in the intracellular. UMP:diphosphate phospho-alpha-D-ribosyltransferase (EC 2.4.2.9), no gene assigned.
- H(+) + ADP + UMP(2-) ⇌ uridine + ATP in the intracellular. ATP:uridine 5'-phosphotransferase (EC 2.7.1.48), no gene assigned.
- uridine + phosphate ⇌ uracil + alpha-D-ribose 1-phosphate(2-) in the intracellular. Uridine:phosphate alpha-D-ribosyltransferase (EC 2.4.2.2, 2.4.2.3), no gene assigned.
- H(+) + H2O + cytosine ⇌ NH4(+) + uracil in the intracellular. Cytosine aminohydrolase (EC 3.5.4.1), encoded by MetaCyc_GJU4_899_MONOMER.
- H(+) + H2O + CTP(3-) ⇌ UTP (3-) + NH4(+) in the intracellular. CTP aminohydrolase (EC 3.5.4.13), encoded by L2BLST_00041.
- 2 H(+) + CTP(3-) + ADP + phosphate ⇌ UTP (3-) + NH4(+) + ATP in the intracellular. UTP:ammonia ligase (ADP-forming) (EC 6.3.4.2), encoded by L2BLST_00184.
- H(+) + H2O + cytidine ⇌ NH4(+) + uridine in the intracellular. Cytidine aminohydrolase (EC 3.5.4.5), no gene assigned.
- H(+) + UDP + ATP ⇌ UTP (3-) + ADP in the intracellular. ATP:UDP phosphotransferase (EC 2.7.4.6), encoded by L2BLST_00525 or MetaCyc_GJU4_531_MONOMER.
- 2 H(+) + CTP(3-) + ADP + L-glutamate + phosphate ⇌ UTP (3-) + H2O + ATP + L-glutamine zwitterion in the intracellular. UTP:L-glutamine amido-ligase (ADP-forming) (EC 6.3.4.2), encoded by L2BLST_00184 or MetaCyc_GJU4_192_MONOMER.
- H(+) + H(+) + UDP + phosphate ⇌ UTP (3-) + H2O in the intracellular. UTP phosphohydrolase (EC 3.1.3.31, 3.1.3.8, 3.6.1.15, 3.6.1.28, 3.6.1.3, 3.6.1.39, 3.6.1.5, 3.6.1.6, 3.6.1.9, 3.6.3.44, 3.6.4.1, 3.6.4.12, 3.6.4.13, 3.6.4.2, 3.6.4.8, 3.6.4.9), no gene assigned.
- UDP + H2O ⇌ H(+) + UMP(2-) + phosphate in the intracellular. UDP phosphohydrolase (EC 3.1.3.31, 3.6.1.15, 3.6.1.22, 3.6.1.42, 3.6.1.5, 3.6.1.6, 3.6.1.9, 3.6.4.9), no gene assigned.
- H(+) + ATP + dUDP ⇌ dUTP(3-) + ADP in the intracellular. ATP:dUDP phosphotransferase (EC 2.7.4.6), encoded by L2BLST_00525 or MetaCyc_GJU4_531_MONOMER.
- H2O + CMP ⇌ cytidine + phosphate in the intracellular. Cytidine-5'-monophosphate phosphohydrolase (EC 3.1.3.1, 3.1.3.2, 3.1.3.5), encoded by L2BLST_00221.
- H(+) + CMP + ADP ⇌ ATP + cytidine in the intracellular. ATP:cytidine 5'-phosphotransferase (EC 2.7.1.-, 2.7.1.48, 2.7.1.76), no gene assigned.
- thioredoxin + UDP ⇌ thioredoxin disulfide + H2O + dUDP in the intracellular. 2'-Deoxyuridine 5'-diphosphate:oxidized-thioredoxin 2'-oxidoreductase (EC 1.17.4.1), encoded by L2BLST_00880 or L2BLST_00881 or MetaCyc_GJU4_880_MONOMER or MetaCyc_GJU4_881_MONOMER.
- H(+) + thioredoxin disulfide + NADPH ⇌ thioredoxin + NADP(+) in the intracellular. NADPH:oxidized-thioredoxin oxidoreductase (EC 1.6.4.5, 1.8.1.9), encoded by L2BLST_00100 or MetaCyc_GJU4_103_MONOMER.
- thioredoxin + CDP ⇌ thioredoxin disulfide + H2O + dCDP in the intracellular. 2'-Deoxycytidine diphosphate:oxidized-thioredoxin 2'-oxidoreductase (EC 1.17.4.1), encoded by L2BLST_00880 or L2BLST_00881 or MetaCyc_GJU4_880_MONOMER or MetaCyc_GJU4_881_MONOMER.
- dCDP + ADP ⇌ dCMP(2-) + ATP in the intracellular. ATP:dCMP phosphotransferase (EC 2.7.4.14, 2.7.4.25, 2.7.4.-), encoded by L2BLST_00471 or MetaCyc_GJU4_479_MONOMER.
- H2O + dCMP(2-) ⇌ 2'-deoxycytidine + phosphate in the intracellular. 2'-Deoxycytidine 5'-monophosphate phosphohydrolase (EC 3.1.3.-, 3.1.3.5), encoded by L2BLST_00221.
- H2O + dCDP ⇌ H(+) + dCMP(2-) + phosphate in the intracellular. dCDP nucleotidohydrolase (EC 3.6.1.12, 3.6.1.15, 3.6.1.19, 3.6.1.6, 3.6.1.9), encoded by L2BLST_00471.
- H(+) + CDP + ATP ⇌ CTP(3-) + ADP in the intracellular. ATP:CDP phosphotransferase (EC 2.7.4.3, 2.7.4.6), encoded by L2BLST_00525 or MetaCyc_GJU4_531_MONOMER.
- H2O + CTP(3-) ⇌ H(+) + CDP + phosphate in the intracellular. CTP phosphohydrolase (EC 3.1.3.2, 3.1.3.8, 3.1.4.16, 3.1.4.37, 3.6.1.15, 3.6.1.28, 3.6.1.3, 3.6.1.5, 3.6.1.6, 3.6.1.9, 3.6.3.44, 3.6.4.1, 3.6.4.12, 3.6.4.13, 3.6.4.2, 3.6.4.8, 3.6.4.9), no gene assigned.
- CDP + ADP ⇌ ATP + CMP in the intracellular. ATP:CMP phosphotransferase (EC 2.7.4.14, 2.7.4.25, 2.7.4.3), encoded by L2BLST_00471 or MetaCyc_GJU4_479_MONOMER.
- H2O + CDP ⇌ H(+) + CMP + phosphate in the intracellular. CDP phosphohydrolase (EC 3.1.3.2, 3.1.3.31, 3.1.4.16, 3.1.4.37, 3.6.1.15, 3.6.1.5, 3.6.1.6, 3.6.1.9, 3.6.4.9), no gene assigned.